iCTH669 (Wheaties91/ctherm_tsacch_coculture): One carbon pool by folate
Organism: an organism or community that the file does not name
5 reactions and 4 genes.
The model file names no subsystems; reactions are grouped by the subsystem or pathway that their identifiers have in BiGG, VMH, KEGG or MetaCyc, so a group may be only a fragment of its pathway.

reaction | equation | compartment | EC | gene rule | PMID
5-Formyltetrahydrofolate cyclo-ligase (ADP-forming) | 5 Formyltetrahydrofolate c + ATP_c => ADP_c + 5 10 Methenyltetrahydrofolate c + Phosphate_c | cytosol | 6.3.3.2 | GenBank_5__formyltetrahydrofolate_cyclo__ligase_Clo1313_0962 | -
N2-Formyl-N1-(5-phospho-D-ribosyl)glycinamide formyltransferase, chloroplast | GAR_c + H2O_c + 5 10 Methenyltetrahydrofolate c => N Formyl GAR c + 2 H plus c + Tetrahydrofolate_c | cytosol | 2.1.2.2 | GenBank_phosphoribosylglycinamide_formyltransferase_Clo1313_1011 | -
Dihydrofolate reductase (NAD+) | Dihydrofolate_c + H plus c + NADH_c => NAD_c + Tetrahydrofolate_c | cytosol | 1.5.1.3 | GenBank_dihydrofolate_reductase_region_Clo1313_1031 | -
5-methyltetrahydrofolate:NADP+ oxidoreductase | H plus c + 5 10 Methylenetetrahydrofolate c + NADPH_c => 5 Methyltetrahydrofolate c + NADP_c | cytosol | 1.5.1.20 | GenBank_5,10__methylenetetrahydrofolate_reductase_Clo1313_2132 | -
5-methyltetrahydrofolate:NAD+ oxidoreductase | H plus c + 5 10 Methylenetetrahydrofolate c + NADH_c => 5 Methyltetrahydrofolate c + NAD_c | cytosol | 1.5.1.20 | GenBank_5,10__methylenetetrahydrofolate_reductase_Clo1313_2132 | -

Genes: GenBank_dihydrofolate_reductase_region_Clo1313_1031, GenBank_5,10__methylenetetrahydrofolate_reductase_Clo1313_2132, GenBank_5__formyltetrahydrofolate_cyclo__ligase_Clo1313_0962, GenBank_phosphoribosylglycinamide_formyltransferase_Clo1313_1011